One subsystem of The Consensus Genome-Scale Metabolic Model of Yeast (hongzhonglu/digital_cell_course), a genome-scale metabolic model of Saccharomyces cerevisiae S288C: 20 reactions and 16 genes.

1. acyl-CoA:sterol acyltransferase (oleoyl-CoA:ergosterol), ER membrane, EC 2.3.1.26
   oleoyl-CoA + ergosterol → CoA + ergosteryl oleate  (endoplasmic reticulum membrane)
   Genes: ARE1 or ARE2
   Evidence: PMID 10672016
   Note: rxnDirection curated (PR #227)

2. C-5 sterol desaturase, EC 1.14.19.20
   episterol + H+ + NADPH + oxygen → ergosta-5,7,24(28)-trien-3beta-ol + 2 H2O + NADP(+)  (cytoplasm)
   Genes: ERG3

3. C-3 sterol dehydrogenase, EC 1.1.1.170
   NADP(+) + zymosterol intermediate 1c → CO2 + NADPH + zymosterol intermediate 2  (cytoplasm)
   Genes: ERG26
   Evidence: PMID 22194828
   Note: model.S(601,210) curated (PR #222)

4. C-3 sterol keto reductase (zymosterol), EC 1.1.1.270
   H+ + NADPH + zymosterol intermediate 2 → NADP(+) + zymosterol  (cytoplasm)
   Genes: ERG27

5. S-adenosyl-methionine delta-24-sterol-c-methyltransferase, EC 2.1.1.41
   S-adenosyl-L-methionine + zymosterol → fecosterol + H+ + S-adenosyl-L-homocysteine  (cytoplasm)
   Genes: ERG6

6. cholestenol delta-isomerase, lumped reaction
   oxygen + S-adenosyl-L-methionine + zymosterol → ergosta-5,7,22,24(28)-tetraen-3beta-ol + H+ + 2 H2O + S-adenosyl-L-homocysteine  (cytoplasm)

7. C-s24 sterol reductase, EC 1.3.1.71
   ergosta-5,7,22,24(28)-tetraen-3beta-ol + H+ + NADPH → ergosterol + NADP(+)  (endoplasmic reticulum)
   Genes: ERG4

8. lanosterol synthase, EC 5.4.99.7
   (S)-2,3-epoxysqualene → lanosterol  (cytoplasm)
   Genes: ERG7

9. cytochrome P450 lanosterol 14-alpha-demethylase (NADP), EC 1.14.13.70, 1.6.2.4
   2 H+ + lanosterol + 3 NADPH + 3 oxygen → 4,4-dimethyl-5alpha-cholesta-8,14,24-trien-3beta-ol + formate + 4 H2O + 3 NADP(+)  (cytoplasm)
   Genes: ERG11 and NCP1
   Evidence: PMID 10622712

10. C-14 sterol reductase, EC 1.3.1.70
   4,4-dimethyl-5alpha-cholesta-8,14,24-trien-3beta-ol + H+ + NADPH → 14-demethyllanosterol + NADP(+)  (cytoplasm)
   Genes: ERG24

11. C-4 sterol methyl oxidase (4,4-dimethylzymosterol), EC 1.14.13.72
   14-demethyllanosterol [cytoplasm] + 5 H+ [cytoplasm] + 3 oxygen [cytoplasm] + 6 Ferrocytochrome b5 [endoplasmic reticulum membrane] → 4beta-methylzymosterol-4alpha-carboxylic acid [cytoplasm] + 4 H2O [cytoplasm] + 6 Ferricytochrome b5 [endoplasmic reticulum membrane]
   Genes: ERG25
   Note: model.S(601,217) curated (PR #222)

12. C-3 sterol dehydrogenase (4-methylzymosterol), EC 1.1.1.170
   4beta-methylzymosterol-4alpha-carboxylic acid + NAD → 3-dehydro-4-methylzymosterol + CO2 + NADH  (cytoplasm)
   Genes: ERG26
   Note: model.S(601,211) curated (PR #222)

13. C-3 sterol keto reductase (4-methylzymosterol), EC 1.1.1.270
   3-dehydro-4-methylzymosterol + H+ + NADPH → 4alpha-methylzymosterol + NADP(+)  (cytoplasm)
   Genes: ERG27

14. C-4 methyl sterol oxidase, EC 1.14.13.72
   4alpha-methylzymosterol + H+ + NADPH + oxygen → H2O + NADP(+) + zymosterol intermediate 1a  (cytoplasm)
   Genes: ERG25

15. C-4 methyl sterol oxidase, EC 1.14.13.72
   H+ + NADPH + oxygen + zymosterol intermediate 1a → 2 H2O + NADP(+) + zymosterol intermediate 1b  (cytoplasm)
   Genes: ERG25

16. C-4 methyl sterol oxidase, EC 1.14.13.72
   NADPH + oxygen + zymosterol intermediate 1b → H2O + NADP(+) + zymosterol intermediate 1c  (cytoplasm)
   Genes: ERG25
   Evidence: PMID 22194828
   Note: model.S(601,216) curated (PR #222)

17. squalene epoxidase (NADP), EC 1.14.14.17
   H+ + NADPH + oxygen + squalene → (S)-2,3-epoxysqualene + H2O + NADP(+)  (endoplasmic reticulum)
   Genes: ERG1
   Evidence: PMID 10622712

18. squalene synthase, EC 2.5.1.21
   2 farnesyl diphosphate + H+ + NADPH → 2 diphosphate + NADP(+) + squalene  (cytoplasm)
   Genes: ERG9

19. ergosteryl ester hydrolase (16:1), lipid particle, EC 3.1.1.13
   ergosteryl palmitoleate + H2O → ergosterol + H+ + palmitoleate  (lipid particle)
   Genes: TGL1 or YEH1
   Evidence: PMID 16835446, 14640980

20. ergosteryl ester hydrolase (18:1), lipid particle, EC 3.1.1.13
   H2O + ergosteryl oleate → ergosterol + H+ + oleate  (lipid particle)
   Genes: TGL1 or YEH1
   Evidence: PMID 16835446, 14640980

Subsystem: Steroid biosynthesis